# De Novo Triacylglycerol Biosynthesis TG(i-24:0/16:0/10:0) (SMP0042595, PW043499)

Organism: Homo sapiens
Category: Metabolic

## Steps
1. NADH + Dihydroxyacetone phosphate + Hydrogen Ion => NAD + Glycerol 3-phosphate; catalysed by Glycerol-3-phosphate dehydrogenase [NAD(+)], cytoplasmic (GPD1)
2. Isotetracosanoyl-CoA + Glycerol 3-phosphate => Coenzyme A + LPA(i-24:0/0:0); catalysed by Glycerol-3-phosphate acyltransferase 1, mitochondrial (GPAM)
3. Palmityl-CoA + LPA(i-24:0/0:0) => Coenzyme A + PA(i-24:0/16:0); catalysed by 1-acyl-sn-glycerol-3-phosphate acyltransferase alpha (AGPAT1)
4. PA(i-24:0/16:0) + Water => DG(i-24:0/16:0/0:0) + Phosphate; catalysed by Phosphatidate phosphatase LPIN1 (LPIN1)
5. Decanoyl-CoA + DG(i-24:0/16:0/0:0) => Coenzyme A + TG(i-24:0/16:0/10:0); catalysed by Diacylglycerol O-acyltransferase 1 (DGAT1)

## Linked pathways
Glycolysis via Dihydroxyacetone phosphate

## Proteins
Glycerol-3-phosphate acyltransferase 1, mitochondrial (GPAM, Q9HCL2); Glycerol-3-phosphate dehydrogenase [NAD(+)], cytoplasmic (GPD1, P21695); 1-acyl-sn-glycerol-3-phosphate acyltransferase alpha (AGPAT1, Q99943); Diacylglycerol O-acyltransferase 1 (DGAT1, O75907); Phosphatidate phosphatase LPIN1 (LPIN1, Q14693)

## Metabolites
Coenzyme A; DG(i-24:0/16:0/0:0); Decanoyl-CoA; Dihydroxyacetone phosphate; Glycerol 3-phosphate; Hydrogen Ion; Isotetracosanoyl-CoA; LPA(i-24:0/0:0); NAD; NADH; PA(i-24:0/16:0); Palmityl-CoA; Phosphate; TG(i-24:0/16:0/10:0); Water

## Description
A triglyceride (TG, triacylglycerol, TAG, or triacylglyceride) is an ester derived from glycerol and three fatty acids. Triglycerides are the main constituents of body fat in humans and other animals, as well as vegetable fat. They are also present in the blood to enable the bidirectional transference of adipose fat and blood glucose from the liver, and are a major component of human skin oils. (Wikipedia) De novo biosynthesis of triglycerides is also known as the phosphatidic acid pathway, and it is mainly associated with the liver and adipose tissue. All membrane-localized enzymes are coloured dark green in the image. First, dihydroxyacetone phosphate (or glycerone phosphate) from glycolysis is used by the cytosolic enzyme glycerol-3-phosphate dehydrogenase [NAD(+)] to synthesize sn-glycerol 3-phosphate. Second, the mitochondrial outer membrane enzyme glycerol-3-phosphate acyltransferase esterifies an acyl-group to the sn-1 position of sn-glycerol 3-phosphate to form 1-acyl-sn-glycerol 3-phosphate (lysophosphatidic acid or LPA). The next three steps are localized to the endoplasmic reticulum membrane. The enzyme 1-acyl-sn-glycerol-3-phosphate acyltransferase converts LPA into phosphatidic acid (1,2-diacyl-sn-glycerol 3-phosphate) by esterifying an acyl-group to the sn-2 position of the glycerol backbone. Next, magnesium-dependent phosphatidate phosphatase catalyzes the conversion of phosphatidic acid into diacylglycerol. Last, the enzyme diacylglycerol O-acyltransferase synthesizes triacylglycerol from diacylglycerol and a fatty acyl-CoA.

## References
PMID 18238778, PMID 21873652, PMID 16214399, PMID 8944226, PMID 24549054, PMID 7772607, PMID 14702039, PMID 17974005